Chloroalkane and chloroalkene degradation in Gordonibacter pamelaeae 7-10-1-b
Subsystem of Path2Models BMID000000142518, a genome-scale metabolic model of Gordonibacter pamelaeae 7-10-1-b. It holds 2 reactions and 2 genes.
The model assigns no subsystems; reactions are grouped by the KEGG pathway of their KEGG reaction, so a group may be only a fragment of its pathway. Arrows are two-way because the pipeline did not curate directions.

- 2 H(+) + reduced ferredoxin + H2O + ATP + acetylene <-> oxidized ferredoxin + ADP + phosphate + ethene in the intracellular. reduced ferredoxin:acetylene oxidoreductase (ATP-hydrolysing) (EC 1.18.6.1), encoded by GPA_17780.
- H(+) + glycolate + Cl(-) <-> chloroacetate + H2O in the intracellular. Chloroacetic acid halidohydrolase (EC 3.8.1.10, 3.8.1.2, 3.8.1.3, 3.8.1.9), encoded by GPA_15450.